One subsystem of Parabacteroides_sp__ASF519_SEED_model (gregmedlock/bagm), a genome-scale metabolic model of Parabacteroides sp. ASF519: 22 reactions and 26 genes.
The model file names no subsystems; reactions are grouped by the subsystem or pathway that their identifiers have in BiGG, VMH, KEGG or MetaCyc, so a group may be only a fragment of its pathway.

1. ATP:L-aspartate 4-phosphotransferase, EC 2.7.2.4
   ATP + L-Aspartate ⇌ ADP + 4-Phospho-L-aspartate  (cytosol_0)
   Genes: fig|1235803.3.peg.536 or fig|1235803.3.peg.3551 or fig|1235803.3.peg.90

2. L-Aspartate-4-semialdehyde:NADP+ oxidoreductase (phosphorylating), EC 1.2.1.11
   NADPH + H+ + 4-Phospho-L-aspartate → NADP + Phosphate + L-Aspartate4-semialdehyde  (cytosol_0)
   Genes: fig|1235803.3.peg.1535 or fig|1235803.3.peg.1535

3. L-Homoserine:NAD+ oxidoreductase, EC 1.1.1.3
   NAD + L-Homoserine ⇌ NADH + H+ + L-Aspartate4-semialdehyde  (cytosol_0)
   Genes: fig|1235803.3.peg.90 or fig|1235803.3.peg.90

4. L-Homoserine:NADP+ oxidoreductase, EC 1.1.1.3
   NADP + L-Homoserine ⇌ NADPH + H+ + L-Aspartate4-semialdehyde  (cytosol_0)
   Genes: fig|1235803.3.peg.90 or fig|1235803.3.peg.90

5. ATP:(R)-glycerate 3-phosphotransferase, EC 2.7.1.31
   ATP + Glycerate ⇌ ADP + H+ + 3-Phosphoglycerate  (cytosol_0)
   Genes: fig|1235803.3.peg.3737 or fig|1235803.3.peg.27

6. 3-Phospho-D-glycerate:NAD+ 2-oxidoreductase, EC 1.1.1.95
   NAD + 3-Phosphoglycerate ⇌ NADH + H+ + 3-Phosphonooxypyruvate  (cytosol_0)
   Genes: fig|1235803.3.peg.234

7. 3-Phosphoserine:2-oxoglutarate aminotransferase, EC 2.6.1.52
   2-Oxoglutarate + phosphoserine ⇌ L-Glutamate + 3-Phosphonooxypyruvate  (cytosol_0)
   Genes: fig|1235803.3.peg.235

8. D-Glycerate:NADP+ 2-oxidoreductase, EC 1.1.1.79, 1.1.1.81
   NADP + Glycerate ⇌ NADPH + H+ + Hydroxypyruvate  (cytosol_0)
   Genes: fig|1235803.3.peg.2009 or fig|1235803.3.peg.5503 or fig|1235803.3.peg.2009 or fig|1235803.3.peg.5503

9. D Glycerate NAD plus 2 oxidoreductase, EC 1.1.1.26, 1.1.1.29, 1.1.1.81
   NAD + Glycerate ⇌ NADH + H+ + Hydroxypyruvate  (cytosol_0)
   Genes: fig|1235803.3.peg.5503 or fig|1235803.3.peg.2009 or fig|1235803.3.peg.5503 or fig|1235803.3.peg.2009 or fig|1235803.3.peg.5503 or fig|1235803.3.peg.2009

10. O phospho L serine phosphohydrolase, EC 3.1.3.3
   H2O + phosphoserine → Phosphate + L-Serine  (cytosol_0)
   Genes: fig|1235803.3.peg.4662

11. L-serine ammonia-lyase, EC 4.2.1.13, 4.3.1.17, 4.3.1.19
   L-Serine → NH3 + Pyruvate  (cytosol_0)
   Genes: fig|1235803.3.peg.4267 and fig|1235803.3.peg.4267

12. 5,10-Methylenetetrahydrofolate:glycine hydroxymethyltransferase, EC 2.1.2.1
   H2O + Glycine + 5-10-Methylenetetrahydrofolate ⇌ L-Serine + Tetrahydrofolate  (cytosol_0)
   Genes: fig|1235803.3.peg.4399

13. L serine hydro lyase adding 1 C indol 3 ylglycerol 3 phosphate L tryptophan and glyceraldehyde 3 phosphate forming, EC 4.2.1.20
   L-Serine + Indoleglycerol phosphate → H2O + L-Tryptophan + Glyceraldehyde3-phosphate  (cytosol_0)
   Genes: fig|1235803.3.peg.302 and fig|1235803.3.peg.308

14. S aminomethyldihydrolipoylprotein 6S tetrahydrofolate aminomethyltransferase ammonia forming, EC 2.1.2.10
   Tetrahydrofolate + S-Aminomethyldihydrolipoylprotein → NH3 + 5-10-Methylenetetrahydrofolate + Dihydrolipolprotein  (cytosol_0)
   Genes: (fig|1235803.3.peg.1659 and fig|1235803.3.peg.99) or fig|1235803.3.peg.2155

15. dihydrolipoylprotein:NAD+ oxidoreductase, EC 1.8.1.4
   NAD + Dihydrolipolprotein ⇌ NADH + H+ + Lipoylprotein  (cytosol_0)
   Genes: fig|1235803.3.peg.1883 or (fig|1235803.3.peg.567 and fig|1235803.3.peg.1659) or (fig|1235803.3.peg.1659 and unknown genes

16. glycine lipoylprotein oxidoreductase decarboxylating and acceptor aminomethylating, EC 1.4.4.2
   Glycine + H+ + Lipoylprotein → CO2 + S-Aminomethyldihydrolipoylprotein  (cytosol_0)
   Genes: fig|1235803.3.peg.567

17. O phospho L homoserine phosphate lyase adding waterL threonine forming, EC 4.2.3.1, 4.2.99.2
   H2O + O-Phospho-L-homoserine → Phosphate + L-Threonine  (cytosol_0)
   Genes: fig|1235803.3.peg.92

18. L threonine ammonia lyase 2 oxobutanoate forming, EC 4.3.1.19
   L-Threonine → NH3 + 2-Oxobutyrate  (cytosol_0)
   Genes: fig|1235803.3.peg.1755

19. L-Threonine:NAD+ oxidoreductase, EC 1.1.1.103
   NAD + L-Threonine ⇌ NADH + H+ + L-2-Amino-acetoacetate  (cytosol_0)
   Genes: fig|1235803.3.peg.4355 or fig|1235803.3.peg.4355

20. Acetyl CoA glycine C acetyltransferase, EC 2.3.1.29
   Acetyl-CoA + Glycine ⇌ CoA + L-2-Amino-acetoacetate  (cytosol_0)
   Genes: fig|1235803.3.peg.4354

21. L threonine acetaldehyde lyase glycine forming, EC 4.1.2.5
   L-Threonine ⇌ Glycine + Acetaldehyde  (cytosol_0)
   Genes: fig|1235803.3.peg.491

22. L-Arginine:glycine amidinotransferase, EC 2.1.4.1
   Glycine + L-Arginine ⇌ Ornithine + Glycocyamine  (cytosol_0)
   Genes: fig|1235803.3.peg.2517

Subsystem: Glycine, serine and threonine metabolism